1311573.5 (emmamglass/Bacterial_Pathogens_GENRE_Database): Lipopolysaccharide biosynthesis
Organism: Helicobacter pylori UM032
19 reactions and 18 genes.
The model file names no subsystems; reactions are grouped by the subsystem or pathway that their identifiers have in BiGG, VMH, KEGG or MetaCyc, so a group may be only a fragment of its pathway.
Identifiers like hpyr:K747_08520 are KEGG genes, often of other species, which seem to stand in for this genome's matching genes.

- D-Arabinose5-phosphate + H2O + Phosphoenolpyruvate → 3-Deoxy-D-manno-octulosonate8-phosphate + Phosphate in the cytosol. 2-Dehydro-3-deoxy-D-octonate-8-phosphate (EC 2.5.1.55, 4.1.2.16), encoded by hpyr:K747_08520.
- H2O + 3-Deoxy-D-manno-octulosonate8-phosphate → Phosphate + KDO in the cytosol. 3-Deoxy-Manno-Octulosonate-8-Phosphatase (EC 3.1.3.45), encoded by hpyr:K747_08420.
- KDO + CTP → CMP-KDO + PPi + H+ in the cytosol. CTP:3-deoxy-D-manno-octulosonate cytidylyltransferase (EC 2.7.7.38), encoded by hpyr:K747_09820.
- CMP-KDO + KDO-lipid IV(A) ⇌ kdo2-lipid iva + CMP + H+ in the cytosol. Cmp-3-Deoxy-D-Manno-Oct-2-Ulosonate:(Kdo)-Lipid Iva 3-Deoxy-D-Manno-Oct-2-Ulosonate Transferase (EC 2.4.99.13), encoded by aace:A0U92_05830 or hhl:Halha_2401 or hpyr:K747_06130.
- kdo2-lipid iva + Dodecanoyl-ACP ⇌ Lauroyl-KDO2-lipid IV(A) + ACP in the cytosol. LAUROYLACYLTRAN-RXN (EC 2.3.1.-, 2.3.1.241), encoded by hpyr:K747_10085.
- HMA + UDP-N-acetylglucosamine + H+ ⇌ UDP-3-O-(beta-hydroxymyristoyl)-N-acetylglucosamine + ACP in the cytosol. (R)-3-Hydroxytetradecanoly-[Acyl-Carrier-Protein]:Udp-N-Acetyl-Glucosamine 3-O-(3-Hydroxytetradecanoyl)Transferase (EC 2.3.1.129), encoded by hpyr:K747_12510.
- H2O + UDP-3-O-(beta-hydroxymyristoyl)-N-acetylglucosamine ⇌ UDP-3-O-(beta-hydroxymyristoyl)-D-glucosamine + Acetate in the cytosol. LpxC deacetylase (EC 3.5.1.108), encoded by hpyr:K747_10670.
- UDP-2,3-bis(3-hydroxytetradecanoyl)glucosamine + ACP ⇌ UDP-3-O-(beta-hydroxymyristoyl)-D-glucosamine + HMA in the cytosol. (3R)-3-Hydroxymyristoyl-[Acyl-Carrier Protein]:Udp-3-O-[(3R)-3-Hydroxymyristoyl]-Alpha-D-Glucosamine N-Acetyltransferase (EC 2.3.1.191), encoded by hpyr:K747_09630.
- Lipid IV(A) + CMP-KDO ⇌ KDO-lipid IV(A) + CMP + H+ in the cytosol. Cmp-3-Deoxy-D-Manno-Oct-2-Ulosonate:Lipid Iva 3-Deoxy-D-Manno-Oct-2-Ulosonate Transferase (EC 2.4.99.12), encoded by aace:A0U92_05830 or hhl:Halha_2401 or hpyr:K747_06130.
- H2O + UDP-2,3-bis(3-hydroxytetradecanoyl)glucosamine → 2 H+ + UMP + Lipid X in the cytosol. Udp-2,3-Diacylglucosamine Pyrophosphatase (EC 3.6.1.54), encoded by hpyr:K747_05755.
- UDP-2,3-bis(3-hydroxytetradecanoyl)glucosamine + Lipid X ⇌ Lipid A disaccharide + UDP in the cytosol. Udp-2,3-Bis(3-Hydroxytetradecanoyl)Glucosamine:2,3-Bis-(3-Hydroxytetradecanoyl)-Alpha-D-Glucosaminyl-1-Phosphate 2,3-Bis(3-Hydroxytetradecanoyl)-Glucosaminyltransferase (EC 2.4.1.182), encoded by hpyr:K747_11100 or bacc:BRDCF_p905.
- ATP + Lipid A disaccharide ⇌ ADP + H+ + Lipid IV(A) in the cytosol. Lipid-A 4'-Kinase (EC 2.7.1.130), encoded by hpyr:K747_10315.
- Sedoheptulose7-phosphate ⇌ D-Glycero-D-manno-heptose7-phosphate in the cytosol. sedoheptulose 7-phosphate isomerase (EC 5.3.1.28), encoded by hps:HPSH_02525.
- D-Glycero-D-manno-heptose7-phosphate + ATP ⇌ D-Glycero-D-manno-heptose1-7-bisphosphate + ADP + H+ in the cytosol. D-glycero-D-manno-heptose 7-phosphate kinase (EC 2.7.1.167), encoded by hpyr:K747_11145.
- H2O + D-Glycero-D-manno-heptose1-7-bisphosphate ⇌ Phosphate + D-Glycero-D-manno-heptose1-phosphate in the cytosol. D-Glycero-Beta-D-Manno-Heptose 1,7-Bisphosphate 7-Phosphohydrolase (EC 3.1.3.82), encoded by hpyr:K747_11135.
- D-Glycero-D-manno-heptose1-phosphate + ATP → ADP-D-glycero-D-manno-heptose + PPi in the cytosol. D-glycero-D-manno-hepose 1-phosphate adenyltransferase (EC 2.7.7.70), encoded by hpyr:K747_11145.
- ADP-D-glycero-D-manno-heptose ⇌ ADP-L-glycero-D-manno-heptose in the cytosol. ADP-D-glycero-D-manno-heptose 6-epimerase (EC 5.1.3.20), encoded by hpyr:K747_11140.
- Sedoheptulose7-phosphate ⇌ (5R)-5-[(1R)-1-hydroxy-2-(phosphonatooxy)ethyl]-alpha-D-lyxopyranose in the cytosol. D-glycero-alpha-D-manno-heptose 7-phosphate aldose-ketose-isomerase (EC 5.3.1.28), encoded by hps:HPSH_02525.
- (5R)-5-[(1R)-1-hydroxy-2-(phosphonatooxy)ethyl]-1-O-phosphonato-alpha-D-lyxopyranose + H2O ⇌ 1-O-phosphonato-D-glycero-alpha-D-manno-heptopyranose + Phosphate in the cytosol. D-Glycero-Alpha-D-Manno-Heptose 1,7-Bisphosphate 7-Phosphohydrolase (EC 3.1.3.83), encoded by hpyr:K747_11135.

Genes: hpyr:K747_11145, aace:A0U92_05830, hhl:Halha_2401, hpyr:K747_06130, hpyr:K747_11100, bacc:BRDCF_p905, hpyr:K747_12510, hpyr:K747_10670, hpyr:K747_10315, hpyr:K747_08520, hpyr:K747_09630, hpyr:K747_05755, hpyr:K747_09820, hps:HPSH_02525, hpyr:K747_10085, hpyr:K747_08420, hpyr:K747_11135, hpyr:K747_11140